Leaf61 (apachecolab/GEM-Generation-Pipeline): Lysine metabolism
Organism: an organism or community that the file does not name
14 reactions and 19 genes.

reaction | equation | compartment | EC | gene rule | PMID
Dihydrodipicolinate synthase | L-Aspartate 4-semialdehyde + Pyruvate -> 2,3-Dihydrodipicolinate + 2 H_2O + H+ | cytosol | - | WP_056140483.1 or WP_056146943.1 | -
Dihydrodipicolinate reductase (NADPH) | 2,3-Dihydrodipicolinate + H+ + NADPH -> NADP+ + 2,3,4,5-Tetrahydrodipicolinate | cytosol | 1.3.1.26 | WP_056138176.1 | -
Tetrahydrodipicolinate succinylase | H_2O + Succinyl-CoA + 2,3,4,5-Tetrahydrodipicolinate -> CoA + N-Succinyl-2-L-amino-6-oxoheptanedioate | cytosol | 2.3.1.117 | WP_019920257.1 or WP_056139276.1 | -
Succinyldiaminopimelate transaminase | 2-Oxoglutarate + N-Succinyl-LL-2,6-diaminoheptanedioate <-> L-Glutamate + N-Succinyl-2-L-amino-6-oxoheptanedioate | cytosol | 2.6.1.17 | WP_056138281.1 or WP_056139185.1 or WP_056144681.1 | -
2 aminoadipate transaminase | 2 Oxoadipate + L-Glutamate <-> L 2 Aminoadipate + 2-Oxoglutarate | cytosol | 2.6.1.39 | WP_156368670.1 or WP_200931095.1 | -
5-aminopentanoate:2-oxoglutarate aminotransferase | 5-Aminopentanoate + 2-Oxoglutarate <-> L-Glutamate + 5-Oxopentanoate | cytosol | 2.6.1.48 | - | -
Glutarate-semialdehyde:NAD+ oxidoreductase | H_2O + NAD+ + 5-Oxopentanoate <-> Glutarate + 2 H+ + NADH | cytosol | 1.2.1.20 | WP_056142598.1 | -
Glutaryl-CoA synthetase | ATP + CoA + Glutarate -> ADP + Glutaryl-CoA mitochondria + Phosphate | cytosol | 6.2.1.6 | - | -
L-aminoadipate-semialdehyde dehydrogenase (NADH) | L 2 Aminoadipate 6 semialdehyde + H_2O + NAD+ -> L 2 Aminoadipate + 2 H+ + NADH | cytosol | 1.2.1.31 | - | -
Succinyl-diaminopimelate desuccinylase | H_2O + N-Succinyl-LL-2,6-diaminoheptanedioate -> LL-2,6-Diaminoheptanedioate + Succinate | cytosol | 3.5.1.18 | WP_056138366.1 or WP_056143836.1 | -
Diaminopimelate epimerase | LL-2,6-Diaminoheptanedioate <-> Meso-2,6-Diaminoheptanedioate | cytosol | 5.1.1.7 | WP_056146703.1 | -
Diaminopimelate decarboxylase | Meso-2,6-Diaminoheptanedioate + H+ -> CO_2 + L-Lysine | cytosol | 4.1.1.20 | WP_056145304.1 or WP_056146807.1 | -
Lysine decarboxylase | H+ + L-Lysine -> 1,5-Diaminopentane + CO_2 | cytosol | 4.1.1.18 | WP_019920801.1 or WP_056138775.1 | -
ODH2E | 2 Oxoadipate + CoA + NAD+ -> CO_2 + Glutaryl-CoA mitochondria + NADH | cytosol | - | WP_056143373.1 | -